Organism: Homo sapiens
Category: Metabolite Pathway / Metabolic

## Summary
A triglyceride (TG, triacylglycerol, TAG, or triacylglyceride) is an ester derived from glycerol and three fatty acids. Triglycerides are the main constituents of body fat in humans and other animals, as well as vegetable fat. They are also present in the blood to enable the bidirectional transference of adipose fat and blood glucose from the liver, and are a major component of human skin oils. (Wikipedia) De novo biosynthesis of triglycerides is also known as the phosphatidic acid pathway, and it is mainly associated with the liver and adipose tissue. All membrane-localized enzymes are coloured dark green in the image. First, dihydroxyacetone phosphate (or glycerone phosphate) from glycolysis is used by the cytosolic enzyme glycerol-3-phosphate dehydrogenase [NAD(+)] to synthesize sn-glycerol 3-phosphate. Second, the mitochondrial outer membrane enzyme glycerol-3-phosphate acyltransferase esterifies an acyl-group to the sn-1 position of sn-glycerol 3-phosphate to form 1-acyl-sn-glycerol 3-phosphate (lysophosphatidic acid or LPA). The next three steps are localized to the endoplasmic reticulum membrane. The enzyme 1-acyl-sn-glycerol-3-phosphate acyltransferase converts LPA into phosphatidic acid (1,2-diacyl-sn-glycerol 3-phosphate) by esterifying an acyl-group to the sn-2 position of the glycerol backbone. Next, magnesium-dependent phosphatidate phosphatase catalyzes the conversion of phosphatidic acid into diacylglycerol. Last, the enzyme diacylglycerol O-acyltransferase synthesizes triacylglycerol from diacylglycerol and a fatty acyl-CoA.

## Proteins
Glycerol-3-phosphate acyltransferase 1, mitochondrial (GPAM, Q9HCL2); Glycerol-3-phosphate dehydrogenase [NAD(+)], cytoplasmic (GPD1, P21695); 1-acyl-sn-glycerol-3-phosphate acyltransferase alpha (AGPAT1, Q99943); Diacylglycerol O-acyltransferase 1 (DGAT1, O75907); Phosphatidate phosphatase LPIN1 (LPIN1, Q14693)

## Metabolites
Adrenoyl-CoA; Coenzyme A; DG(24:0/15:0/0:0); Dihydroxyacetone phosphate; Glycerol 3-phosphate; Hydrogen Ion; LPA(24:0/0:0); NAD; NADH; PA(24:0/15:0); Pentadecanoyl-CoA; Phosphate; TG(24:0/15:0/22:4(7Z,10Z,13Z,16Z)); Tetracosanoyl-CoA; Water

## Steps
1. NADH + Dihydroxyacetone phosphate + Hydrogen Ion => NAD + Glycerol 3-phosphate; catalysed by Glycerol-3-phosphate dehydrogenase [NAD(+)], cytoplasmic (GPD1)
2. Tetracosanoyl-CoA + Glycerol 3-phosphate => Coenzyme A + LPA(24:0/0:0); catalysed by Glycerol-3-phosphate acyltransferase 1, mitochondrial (GPAM)
3. Pentadecanoyl-CoA + LPA(24:0/0:0) => Coenzyme A + PA(24:0/15:0); catalysed by 1-acyl-sn-glycerol-3-phosphate acyltransferase alpha (AGPAT1)
4. Water + PA(24:0/15:0) => Phosphate + DG(24:0/15:0/0:0); catalysed by Phosphatidate phosphatase LPIN1 (LPIN1)
5. Adrenoyl-CoA + DG(24:0/15:0/0:0) => Coenzyme A + TG(24:0/15:0/22:4(7Z,10Z,13Z,16Z)); catalysed by Diacylglycerol O-acyltransferase 1 (DGAT1)

## Linked pathways
Glycolysis via Dihydroxyacetone phosphate

## References
PMID 18238778, PMID 21873652, PMID 16214399, PMID 8944226, PMID 24549054, PMID 7772607, PMID 14702039, PMID 17974005

Pathway: De Novo Triacylglycerol Biosynthesis TG(24:0/15:0/22:4(7Z,10Z,13Z,16Z)) (SMP0020106, PW020981)